Base excision repair - Corynebacterium pseudotuberculosis FRC41
KEGG pathway cpu03410
Organism: Corynebacterium pseudotuberculosis FRC41 (Prokaryotes > Bacteria > Actinomycetota > Corynebacterium)
Projected from a reference pathway through KEGG orthologs, so not all of it need apply to this organism.
Class: Genetic Information Processing > Replication and repair

Genes
* nth (CPFRC_01070): endonuclease III [K10773; EC 3.2.2.-, 4.2.99.18]
* CPFRC_04615: uracil-DNA glycosylase [K03648; EC 3.2.2.27]
* CPFRC_08960: A/G-specific adenine glycosylase [K03575; EC 3.2.2.31]
* mutM (CPFRC_06735): bifunctional DNA-formamidopyrimidine glycosylase/DNA-(apurinic or apyrimidinic site) lyase [K10563; EC 3.2.2.23, 4.2.99.18]
* CPFRC_10340: Fpg/Nei family DNA glycosylase [K10563; EC 3.2.2.23, 4.2.99.18]
* CPFRC_03205: Fpg/Nei family DNA glycosylase [K05522; EC 3.2.2.-, 4.2.99.18]
* CPFRC_00435: DNA-3-methyladenine glycosylase I [K01246; EC 3.2.2.20]
* CPFRC_03200: mismatch-specific DNA-glycosylase [K03649; EC 3.2.2.28]
* CPFRC_02335: exodeoxyribonuclease III [K01142; EC 3.1.11.2]
* CPFRC_09235: exodeoxyribonuclease III [K01142; EC 3.1.11.2]
* polA (CPFRC_04680): DNA polymerase I [K02335; EC 2.7.7.7]
* ligA (CPFRC_04370): NAD-dependent DNA ligase LigA [K01972; EC 6.5.1.2]
